192222.6 (emmamglass/PATHGENN): Valine, leucine and isoleucine biosynthesis
Organism: Campylobacter jejuni subsp. jejuni NCTC 11168 = ATCC 700819
16 reactions and 9 genes.
The model file names no subsystems; reactions are grouped by the subsystem or pathway that their identifiers have in BiGG, VMH, KEGG or MetaCyc, so a group may be only a fragment of its pathway.
The model names genes by KEGG entries, such as cje:Cj0575. These are probably homologs, not this organism's own genes.

1. (2R,3S)-3-isopropylmalate:NAD+ oxidoreductase (rxn37956_c), EC 1.1.1.85
   3-Isopropylmalate + NAD <=> 2-isopropyl-3-oxosuccinate + NADH + H+  (cytosol)
   Genes: cje:Cj1718c

2. Isopropylmalate Isomerase (rxn33015_c), EC 4.2.1.33
   3-Isopropylmalate <=> 2-Isopropylmaleate + H2O  (cytosol)
   Genes: cje:Cj1716c or cje:Cj1717c

3. Isopropylmalate Isomerase (rxn27543_c), EC 4.2.1.33
   2-Isopropylmalate <=> H2O + 2-Isopropylmaleate  (cytosol)
   Genes: cje:Cj1716c or cje:Cj1717c

4. (R)-2-Methylmalate Hydro-Lyase (rxn32196_c), EC 4.2.1.35
   D-Citramalate <=> H2O + Citraconate  (cytosol)
   Genes: cje:Cj1716c or cje:Cj1717c

5. 2-methylmaleate hydratase (rxn33387_c)
   Citraconate + H2O <=> D-erythro-3-Methylmalate  (cytosol)
   Genes: cje:Cj1716c or cje:Cj1717c

6. (2R,3S)-3-methylmalate:NAD+ oxidoreductase (rxn32091_c), EC 1.1.1.85
   D-erythro-3-Methylmalate + NAD => NADH + CO2 + 2-Oxobutyrate  (cytosol)
   Genes: cje:Cj1718c

7. Acetolactate Synthase (rxn27667_c), EC 2.2.1.6
   Pyruvate + H+ + 2-Oxobutyrate <=> CO2 + 2-Aceto-2-hydroxybutanoate  (cytosol)
   Genes: cje:Cj0575 or cje:Cj0574

8. (S)-2-Aceto-2-hydroxybutanoate:NADP+ oxidoreductase (isomerizing) (rxn32798_c), EC 1.1.1.86, 5.4.99.3
   2-Aceto-2-hydroxybutanoate <=> (R)-3-Hydroxy-3-methyl-2-oxopentanoate  (cytosol)
   Genes: cje:Cj0632

9. (R)-2,3-Dihydroxy-3-methylpentanoate:NADP+ oxidoreductase (rxn31982_c), EC 1.1.1.86
   2,3-Dihydroxy-3-methylvalerate + NADP <=> NADPH + H+ + (R)-3-Hydroxy-3-methyl-2-oxopentanoate  (cytosol)
   Genes: cje:Cj0632

10. (S)-2-acetolactate pyruvate-lyase (carboxylating) (rxn30334_c), EC 2.2.1.6, 4.1.3.18
   2 Pyruvate + H+ => CO2 + (2S)-2-hydroxy-2-methyl-3-oxobutanoate  (cytosol)
   Genes: cje:Cj0575 or cje:Cj0574

11. (R)-2,3-Dihydroxy-3-methylbutanoate:NADP+ oxidoreductase (isomerizing) (rxn35351_c), EC 1.1.1.86
   NADPH + H+ + (2S)-2-hydroxy-2-methyl-3-oxobutanoate <=> (2R)-2,3-dihydroxy-3-methylbutanoate + NADP  (cytosol)
   Genes: cje:Cj0632

12. (R)-2,3-Dihydroxy-3-methylbutanoate hydro-lyase (rxn35527_c), EC 4.2.1.9
   (2R)-2,3-dihydroxy-3-methylbutanoate => H2O + 3-Methyl-2-oxobutanoate  (cytosol)
   Genes: cje:Cj0013

13. 2-Isopropylmalate Synthase (rxn30151_c), EC 2.3.3.13, 4.1.3.12
   Acetyl-CoA + 3-Methyl-2-oxobutanoate + H2O => CoA + 2-Isopropylmalate + H+  (cytosol)
   Genes: cje:Cj0544 or cje:Cj1719c

14. (S)-2-Acetolactate methylmutase (rxn32500_c), EC 1.1.1.86, 5.4.99.3
   (2S)-2-hydroxy-2-methyl-3-oxobutanoate <=> 2-Oxo-3-hydroxyisovalerate  (cytosol)
   Genes: cje:Cj0632

15. (R)-2,3-Dihydroxy-3-methylbutanoate:NADP+ oxidoreductase (rxn31783_c), EC 1.1.1.86
   NADP + 2,3-Dihydroxy-isovalerate <=> NADPH + H+ + 2-Oxo-3-hydroxyisovalerate  (cytosol)
   Genes: cje:Cj0632

16. Dihydroxy-Acid Dehydratase (rxn27818_c), EC 4.2.1.9
   2,3-Dihydroxy-3-methylvalerate => H2O + 3MOP  (cytosol)
   Genes: cje:Cj0013